One subsystem of Oscillatoria-nigro-viridis (paromita98/RECONSTRUCTION-OF-GENOME-SCALE-METABOLIC-MODEL), a genome-scale metabolic model of an organism or community that the file does not name: 8 reactions.

reaction | equation | compartment | EC | gene rule | PMID
ATP:D-glucose 6-phosphotransferase | D-Glucose + ATP → H+ + ADP + D-glucose-6-phosphate | cytosol | 2.7.1.1, 2.7.1.2 | - | -
alpha-D-Glucose 1-phosphate 1,6-phosphomutase | Glucose-1-phosphate ⇌ D-glucose-6-phosphate | cytosol | 5.4.2.2, 2.7.5.1 | - | -
D-Ribose 1,5-phosphomutase | Ribose 1-phosphate ⇌ ribose-5-phosphate | cytosol | 5.4.2.2, 2.7.5.1 | - | -
ATP:beta-D-glucose 6-phosphotransferase | ATP + beta-D-Glucose → H+ + ADP + beta-D-Glucose 6-phosphate | cytosol | 2.7.1.1, 2.7.1.2 | - | -
alpha-D-glucose 1,6-phosphomutase | Glucose-1-phosphate ⇌ beta-D-Glucose 6-phosphate | cytosol | 5.4.2.2, 2.7.5.1 | - | -
alpha-D-Hexose 1-phosphate 1,6-phosphomutase | alpha-D-Hexose 1-phosphate ⇌ alpha-D-Hexose 6-phosphate | cytosol | 5.4.2.2, 2.7.5.1 | - | -
D-Ribose 1,5-phosphomutase | Ribose 1-phosphate ⇌ alpha-D-Ribose 5-phosphate | cytosol | 5.4.2.2, 2.7.5.1 | - | -
ATP:alpha-D-glucose 6-phosphotransferase | ATP + ALPHA-D-GLUCOSE → H+ + ADP + 6-O-phosphonato-alpha-D-glucopyranose | cytosol | 2.7.1.1, 2.7.1.2 | - | -

Subsystem: GDP-glucose biosynthesis